Starch and sucrose metabolism in Cloacibacillus porcorum (metagenomic species pangenome msp_0279)
Subsystem of Gut microbiome atlas model msp_0279, a genome-scale metabolic model of Cloacibacillus porcorum (metagenomic species pangenome msp_0279). It holds 8 reactions.
The model file names no subsystems; reactions are grouped by the subsystem or pathway that their identifiers have in BiGG, VMH, KEGG or MetaCyc, so a group may be only a fragment of its pathway.

- H2O + 6-Phosphosucrose -> D-glucose-6-phosphate + D-Fructose in the cytosol. Sucrose 6-phosphate fructohydrolase (EC 3.2.1.26), no gene assigned.
- Phosphate + H+ + Starch <-> Glucose-1-phosphate + Amylose in the cytosol. 1,4-alpha-D-Glucan:orthophosphate alpha-D-glucosyltransferase (EC 2.4.1.1), no gene assigned.
- ATP + Glucose-1-phosphate <-> PPi + ADPglucose in the cytosol. ATP:alpha-D-glucose-1-phosphate adenyltransferase (EC 2.7.7.27), no gene assigned.
- CTP + Glucose-1-phosphate <-> PPi + CDP-glucose in the cytosol. CTP:D-glucose-1-phosphate cytidylyltransferase (EC 2.7.7.33), no gene assigned.
- Starch -> 4 D-Glucose + Maltose in the cytosol. 1,4-alpha-D-Glucan maltohydrolase (EC 3.2.1.2), no gene assigned.
- Maltose + Amylotriose <-> D-Glucose + Maltotetraose in the cytosol. Amylomaltase (maltotriose) (EC 2.4.1.25), no gene assigned.
- Maltose + Maltotetraose <-> D-Glucose + Maltopentaose in the cytosol. Amylomaltase (maltotetraose) (EC 2.4.1.25), no gene assigned.
- Maltose + Maltopentaose <-> D-Glucose + Maltohexaose in the cytosol. Amylomaltase (maltopentaose) (EC 2.4.1.25), no gene assigned.